Methylococcus capsulatus str. Bath (ModelSEED/ProjectNotebooks): Valine, leucine and isoleucine degradation
Organism: Methylococcus capsulatus str. Bath
3 reactions and 1 gene.
The model file names no subsystems; reactions are grouped by the subsystem or pathway that their identifiers have in BiGG, VMH, KEGG or MetaCyc, so a group may be only a fragment of its pathway.

1. L-Valine:2-oxoglutarate aminotransferase, EC 2.6.1.42, 2.6.1.6
   L-Valine + 2-Oxoglutarate <=> L-Glutamate + 3-Methyl-2-oxobutanoate  (cytosol)
   Genes: peg_2285

2. L-Leucine:2-oxoglutarate aminotransferase, EC 2.6.1.42, 2.6.1.6, 2.6.1.67
   L-Leucine + 2-Oxoglutarate <=> L-Glutamate + 4MOP  (cytosol)
   Genes: peg_2285

3. L-Isoleucine:2-oxoglutarate aminotransferase, EC 2.6.1.42
   2-Oxoglutarate + L-Isoleucine <=> L-Glutamate + 3MOP  (cytosol)
   Genes: peg_2285